# Caprolactam degradation - Brucella melitensis NI
KEGG pathway bmw00930
Organism: Brucella melitensis NI (Prokaryotes > Bacteria > Alphaproteobacteria > Brucella)
Projected from a reference pathway through KEGG orthologs, so not all of it need apply to this organism.
Class: Metabolism > Xenobiotics biodegradation and metabolism

[Reactions]
  Adipyl-CoA => 5-Carboxy-2-pentenoyl-CoA. Adipyl-CoA + FAD <=> 5-Carboxy-2-pentenoyl-CoA + FADH2 (R06943, EC 1.3.99.-). Catalysed by acyl-CoA dehydrogenase: BMNI_II1029, BMNI_II0211.
  5-Carboxy-2-pentenoyl-CoA => (3S)-3-Hydroxyadipyl-CoA. 5-Carboxy-2-pentenoyl-CoA + H2O <=> (3S)-3-Hydroxyadipyl-CoA (R06942, EC 4.2.1.17). Catalysed by enoyl-CoA hydratase: BMNI_I2081, BMNI_II0213, BMNI_II1028; 3-hydroxyacyl-CoA dehydrogenase / enoyl-CoA hydratase / 3-hydroxybutyryl-CoA epimerase: BMNI_II0740.
  (3S)-3-Hydroxyadipyl-CoA => 3-Oxoadipyl-CoA. (3S)-3-Hydroxyadipyl-CoA + NAD+ <=> 3-Oxoadipyl-CoA + NADH + H+ (R06941, EC 1.1.1.35). Catalysed by 3-hydroxyacyl-CoA dehydrogenase / enoyl-CoA hydratase / 3-hydroxybutyryl-CoA epimerase: BMNI_II0740.
